One subsystem of Mergem of  translated to metanetx (mergem v1.1.0) (natJimenez/eukaryo_methods), a genome-scale metabolic model of an organism or community that the file does not name: 5 reactions and 13 genes.

reaction | equation | compartment | EC | gene rule | PMID
citrate synthase | H2O + oxaloacetate + acetyl-CoA → citrate + CoA + H+ | cytosol | - | gp_EGW__ONE____TWO____FIVE____ZERO____THREE______FOUR____SIX______ONE__ or gp_EGV__NINE____SIX____SIX____NINE____THREE______FOUR____SIX______ONE__ | -
fumarase C | (S)-malate ⇌ fumarate + H2O | cytosol | - | gp_EGW__ZERO____FIVE____SEVEN____SIX____TWO______FOUR____SIX______ONE__ | -
isocitrate dehydrogenase | D-threo-isocitrate + NADP+ ⇌ 2-oxoglutarate + CO2 + NADPH | cytosol | - | gp_EGW__ONE____THREE____FIVE____THREE____SIX______FOUR____SIX______ONE__ or gp_EGW__ONE____FOUR____ZERO____NINE____ONE______FOUR____SIX______ONE__ or gp_EGV__NINE____FOUR____SEVEN____ONE____FOUR______FOUR____SIX______ONE__ or gp_EGW__ZERO____FIVE____THREE____NINE____SIX______FOUR____SIX______ONE__ or gp_EGV__NINE____ONE____TWO____EIGHT____ONE______FOUR____SIX______ONE__ | -
2-oxoglutarate dehydrogenase complex | 2-oxoglutarate + CoA + NAD+ → succinyl-CoA + CO2 + NADH | cytosol | - | gp_EGW__ZERO____EIGHT____SIX____THREE____FOUR______FOUR____SIX______ONE__ | -
succinate dehydrogenase complex | an electron-transfer quinone + succinate → an electron-transfer quinol + fumarate | cytosol | - | gp_EGW__ZERO____EIGHT____FIVE____SIX____NINE______FOUR____SIX______ONE__ or gp_EGW__ONE____FOUR____ONE____SEVEN____TWO______FOUR____SIX______ONE__ or gp_EGV__NINE____TWO____EIGHT____NINE____FIVE______FOUR____SIX______ONE__ or gp_EGW__ZERO____NINE____ZERO____FOUR____ONE______FOUR____SIX______ONE__ | -

Genes: gp_EGW__ZERO____EIGHT____SIX____THREE____FOUR______FOUR____SIX______ONE__, gp_EGW__ONE____TWO____FIVE____ZERO____THREE______FOUR____SIX______ONE__, gp_EGV__NINE____SIX____SIX____NINE____THREE______FOUR____SIX______ONE__, gp_EGW__ZERO____FIVE____SEVEN____SIX____TWO______FOUR____SIX______ONE__, gp_EGW__ONE____THREE____FIVE____THREE____SIX______FOUR____SIX______ONE__, gp_EGW__ONE____FOUR____ZERO____NINE____ONE______FOUR____SIX______ONE__, gp_EGV__NINE____FOUR____SEVEN____ONE____FOUR______FOUR____SIX______ONE__, gp_EGW__ZERO____FIVE____THREE____NINE____SIX______FOUR____SIX______ONE__, gp_EGV__NINE____ONE____TWO____EIGHT____ONE______FOUR____SIX______ONE__, gp_EGW__ZERO____EIGHT____FIVE____SIX____NINE______FOUR____SIX______ONE__, gp_EGW__ONE____FOUR____ONE____SEVEN____TWO______FOUR____SIX______ONE__, gp_EGV__NINE____TWO____EIGHT____NINE____FIVE______FOUR____SIX______ONE__, gp_EGW__ZERO____NINE____ZERO____FOUR____ONE______FOUR____SIX______ONE__

Subsystem: TCA cycle VII (acetate-producers)